Bacteroides fragilis 638R (maitevs/proyecto_redes): Bile acid metabolism
Organism: Bacteroides fragilis 638R
3 reactions and 1 gene.
The model file names no subsystems; reactions are grouped by the subsystem or pathway that their identifiers have in BiGG, VMH, KEGG or MetaCyc, so a group may be only a fragment of its pathway.

1. 7-alpha-hydroxysteroid dehydrogenase
   Cholate + NAD+ ⇌ 3alpha,12alpha-Dihydroxy-7-oxo-5beta-cholanate + H+ + NADH  (cytosol)
   Genes: 862962_3_peg_3461

2. 7-alpha hydroxysteroid dehydrogenase, NAD+ dependent, cholate specific, periplasmatic
   Cholate [periplasm] + NAD+ [cytosol] ⇌ 3alpha,12alpha-Dihydroxy-7-oxo-5beta-cholanate [periplasm] + H+ [cytosol] + NADH [cytosol]

3. 7-alpha hydroxysteroid dehydrogenase, NAD+ dependent, chenodeoxycholate specific, periplasmatic
   Chenodeoxycholate [periplasm] + NAD+ [cytosol] ⇌ 7-Dehydrochenodeoxycholic acid; 7oxo-3alpha-hydroxy-5beta-cholan-24-oic acid [periplasm] + H+ [cytosol] + NADH [cytosol]